Transport, extracellular in Cutibacterium acnes SK137 (part 2 of 3)
Subsystem of AGORA2 Cutibacterium acnes SK137, a genome-scale metabolic model of Cutibacterium acnes SK137, version 2.01. It holds 460 reactions and 124 genes.

reaction | equation | compartment | EC | gene rule | PMID
transport of D-Glucuronate cerivastatin-M23-glucuronide | cerivastatin-M23-glucuronide [extracellular space] -> cerivastatin-M23-glucuronide [cytosol] | several | - | 553199.9.2364_58.peg | -
L-cysteine reversible transport via proton symport | L-cysteine [extracellular space] + proton [extracellular space] <-> L-cysteine [cytosol] + proton [cytosol] | several | - | - | -
transport of D-Glucuronate Deaminated Amiodarone Glucuronide (M14) | Deaminated Amiodarone Glucuronide (M14) [extracellular space] -> Deaminated Amiodarone Glucuronide (M14) [cytosol] | several | - | 553199.9.2364_58.peg | -
beta-glucuronidase reaction product export Deaminated Amiodarone (M5) | Deaminated Amiodarone (M5) [cytosol] -> Deaminated Amiodarone (M5) [extracellular space] | several | - | - | -
D-Alanine Transport via Proton Symport | D-alanine [extracellular space] + proton [extracellular space] <-> D-alanine [cytosol] + proton [cytosol] | several | - | (HMPREF0675_RS11420 or HMPREF0675_RS08180 or HMPREF0675_RS11340 or HMPREF0675_RS11415) or HMPREF0675_RS08855 or ((HMPREF0675_RS11420 or HMPREF0675_RS08180 or HMPREF0675_RS11415 or HMPREF0675_RS11340) and unknown gene) | -
transport of D-Glucuronate Diclofenac Acyl Glucuronide | Diclofenac Acyl Glucuronide [extracellular space] -> Diclofenac Acyl Glucuronide [cytosol] | several | - | 553199.9.2364_58.peg | -
beta-glucuronidase reaction product export Diclofenac | Diclofenac [cytosol] -> Diclofenac [extracellular space] | several | - | - | -
transport of D-Glucuronate Di-N-Desethylamiodarone Glucuronide Conjugate (DDEA_Glc) | Di-N-Desethylamiodarone Glucuronide Conjugate (DDEA_Glc) [extracellular space] -> Di-N-Desethylamiodarone Glucuronide Conjugate (DDEA_Glc) [cytosol] | several | - | 553199.9.2364_58.peg | -
beta-glucuronidase reaction product export Di-N-Desethylamiodarone (DDEA) | Di-N-Desethylamiodarone (DDEA) [cytosol] -> Di-N-Desethylamiodarone (DDEA) [extracellular space] | several | - | - | -
transport of D-Glucuronate Desmethylastemozole Glucuronide | Desmethylastemozole Glucuronide [extracellular space] -> Desmethylastemozole Glucuronide [cytosol] | several | - | 553199.9.2364_58.peg | -
beta-glucuronidase reaction product export Desmethylastemizole | Desmethylastemizole [cytosol] -> Desmethylastemizole [extracellular space] | several | - | - | -
Gemcitabine (2,2-difluorodeoxycytidine) Purine nucleoside ABC transporter | ATP [cytosol] + Gemcitabine [extracellular space] + Water [cytosol] -> ADP [cytosol] + Gemcitabine [cytosol] + proton [cytosol] + hydrogenphosphate [cytosol] | several | - | - | -
2,2-Difluorodeoxyuridine export | 2,2-Difluorodeoxyuridine [cytosol] -> 2,2-Difluorodeoxyuridine [extracellular space] | several | - | - | -
transport of D-Glucuronate Digoxin 16-Glucuronide | Digoxin 16-Glucuronide [extracellular space] -> Digoxin 16-Glucuronide [cytosol] | several | - | 553199.9.2364_58.peg | -
beta-glucuronidase reaction product export Digoxin | Digoxin [cytosol] -> Digoxin [extracellular space] | several | - | - | -
transport of D-Glucuronate Deleobuvir Glucuronide | Deleobuvir Glucuronide [extracellular space] -> Deleobuvir Glucuronide [cytosol] | several | - | 553199.9.2364_58.peg | -
beta-glucuronidase reaction product export Deleobuvir | Deleobuvir [cytosol] -> Deleobuvir [extracellular space] | several | - | - | -
beta-glucuronidase reaction product export 5-O-Desmethyl Donepezil | 5-O-Desmethyl Donepezil [cytosol] -> 5-O-Desmethyl Donepezil [extracellular space] | several | - | - | -
beta-glucuronidase reaction product export 6-O-Desmethyldonepezil | 6-O-Desmethyldonepezil [cytosol] -> 6-O-Desmethyldonepezil [extracellular space] | several | - | - | -
transport of D-Glucuronate Donepezil Metabolite M11 | Donepezil Metabolite M11 [extracellular space] -> Donepezil Metabolite M11 [cytosol] | several | - | 553199.9.2364_58.peg | -
transport of D-Glucuronate Donepezil Metabolite M12 | Donepezil Metabolite M12 [extracellular space] -> Donepezil Metabolite M12 [cytosol] | several | - | 553199.9.2364_58.peg | -
transport of D-Glucuronate Donepezil Metabolite M13 | Donepezil Metabolite M13 [extracellular space] -> Donepezil Metabolite M13 [cytosol] | several | - | 553199.9.2364_58.peg | -
transport of D-Glucuronate Donepezil Metabolite M14 | Donepezil Metabolite M14 [extracellular space] -> Donepezil Metabolite M14 [cytosol] | several | - | 553199.9.2364_58.peg | -
beta-glucuronidase reaction product export Donepezil Metabolite M9 | Donepezil Metabolite M9 [cytosol] -> Donepezil Metabolite M9 [extracellular space] | several | - | - | -
transport of D-Glucuronate Etravarine Dihydroxylated Glucuronide | Etravarine Dihydroxylated Glucuronide [extracellular space] -> Etravarine Dihydroxylated Glucuronide [cytosol] | several | - | 553199.9.2364_58.peg | -
beta-glucuronidase reaction product export Etravarine Dihydroxylated (M4  M5  M6) | Etravarine Dihydroxylated (M4, M5, M6) [cytosol] -> Etravarine Dihydroxylated (M4, M5, M6) [extracellular space] | several | - | - | -
transport of D-Glucuronate Dihydroxyvoriconazole Glucuronide | Dihydroxyvoriconazole Glucuronide [extracellular space] -> Dihydroxyvoriconazole Glucuronide [cytosol] | several | - | 553199.9.2364_58.peg | -
beta-glucuronidase reaction product export Dihydroxyvoriconazole | Dihydroxyvoriconazole [cytosol] -> Dihydroxyvoriconazole [extracellular space] | several | - | - | -
Deoxyribose transport via ABC system | ATP [cytosol] + 2-deoxy-D-ribose [extracellular space] + Water [cytosol] -> ADP [cytosol] + 2-deoxy-D-ribose [cytosol] + proton [cytosol] + hydrogenphosphate [cytosol] | several | - | HMPREF0675_RS00085 and HMPREF0675_RS00075 and HMPREF0675_RS00095 and HMPREF0675_RS00080 | -
d_Serine transport via proton symport | proton [extracellular space] + D-serine [extracellular space] <-> proton [cytosol] + D-serine [cytosol] | several | - | HMPREF0675_RS08180 or HMPREF0675_RS11420 or HMPREF0675_RS11415 or HMPREF0675_RS11340 | -
transport of D-Glucuronate Dextrorphan O-Glucuronide | Dextrorphan O-Glucuronide [extracellular space] -> Dextrorphan O-Glucuronide [cytosol] | several | - | 553199.9.2364_58.peg | -
beta-glucuronidase reaction product export Dextrorphan | Dextrorphan [cytosol] -> Dextrorphan [extracellular space] | several | - | - | -
D-Lactate Transport via Proton Symport | proton [extracellular space] + D-lactate [extracellular space] <-> proton [cytosol] + D-lactate [cytosol] | several | - | - | -
transport of D-Glucuronate Efavirenz Glucuronide | Efavirenz Glucuronide [extracellular space] -> Efavirenz Glucuronide [cytosol] | several | - | 553199.9.2364_58.peg | -
beta-glucuronidase reaction product export Efavirenz | Efavirenz [cytosol] -> Efavirenz [extracellular space] | several | - | - | -
transport of D-Glucuronate Eltrombopag Glucuronide (M2) | Eltrombopag Glucuronide (M2) [extracellular space] -> Eltrombopag Glucuronide (M2) [cytosol] | several | - | 553199.9.2364_58.peg | -
transport of D-Glucuronate Eltrombopag M3 (Glucuronide Conjugate) | Eltrombopag M3 (Glucuronide Conjugate) [extracellular space] -> Eltrombopag M3 (Glucuronide Conjugate) [cytosol] | several | - | 553199.9.2364_58.peg | -
transport of D-Glucuronate Eltrombopag M4 (Glucuronide Conjugate) | Eltrombopag M4 (Glucuronide Conjugate) [extracellular space] -> Eltrombopag M4 (Glucuronide Conjugate) [cytosol] | several | - | 553199.9.2364_58.peg | -
beta-glucuronidase reaction product export Eltrombopag | Eltrombopag [cytosol] -> Eltrombopag [extracellular space] | several | - | - | -
beta-glucuronidase reaction product export estradiol | Estradiol c [cytosol] -> Estradiol c [extracellular space] | several | - | - | -
Transport of estradiol-17-glucuronide | 17beta-estradiol 3-glucosiduronic acid [extracellular space] -> 17beta-estradiol 3-glucosiduronic acid [cytosol] | several | - | 553199.9.2364_58.peg | -
beta-glucuronidase reaction product export estriol | Estriol c [cytosol] -> Estriol c [extracellular space] | several | - | - | -
beta-glucuronidase reaction product export estrone | Estrone cytosol [cytosol] -> Estrone cytosol [extracellular space] | several | - | - | -
Transport of Estrone-3-glucuronide | estrone 3-glucosiduronic acid [extracellular space] -> estrone 3-glucosiduronic acid [cytosol] | several | - | 553199.9.2364_58.peg | -
transport of D-Glucuronate Ezetimibe Glucuronide | Ezetimibe Glucuronide [extracellular space] -> Ezetimibe Glucuronide [cytosol] | several | - | 553199.9.2364_58.peg | -
beta-glucuronidase reaction product export Ezetimibe | Ezetimibe [cytosol] -> Ezetimibe [extracellular space] | several | - | - | -
iron (II) transport via ABC system | ATP [cytosol] + Fe2+ [extracellular space] + Water [cytosol] -> ADP [cytosol] + Fe2+ [cytosol] + proton [cytosol] + hydrogenphosphate [cytosol] | several | - | HMPREF0675_RS08385 | -
iron (III) transport via ABC system | ATP [cytosol] + Fe3+ [extracellular space] + Water [cytosol] -> ADP [cytosol] + Fe3+ [cytosol] + proton [cytosol] + hydrogenphosphate [cytosol] | several | 3.6.3.30 | - | -
iron (III) dicitrate transport via ABC system | ATP [cytosol] + 2 Citrate [extracellular space] + Fe3+ [extracellular space] + Water [cytosol] -> ADP [cytosol] + 2 Citrate [cytosol] + Fe3+ [cytosol] + proton [cytosol] + hydrogenphosphate [cytosol] | several | - | HMPREF0675_RS03485 or HMPREF0675_RS08900 | -
formate transport via diffusion | Formate [extracellular space] <-> Formate [cytosol] | several | - | - | -
D-fructose transport via PEP:Pyr PTS | D-Fructose [extracellular space] + Phosphoenolpyruvate [cytosol] -> D-Fructose 1-phosphate [cytosol] + Pyruvate [cytosol] | several | - | HMPREF0675_RS01940 and HMPREF0675_RS00760 and HMPREF0675_RS00760 and (HMPREF0675_RS11160 or HMPREF0675_RS00760) and unknown gene | -
transport of D-Glucuronate fluvstatin-glucuronide | fluvstatin-glucuronide [extracellular space] -> fluvstatin-glucuronide [cytosol] | several | - | 553199.9.2364_58.peg | -
transport of D-Glucuronate des-isopropyl-dihydro-fluvastatin-tetranor-glucuronide | des-isopropyl-dihydro-fluvastatin-tetranor-glucuronide [extracellular space] -> des-isopropyl-dihydro-fluvastatin-tetranor-glucuronide [cytosol] | several | - | 553199.9.2364_58.peg | -
beta-glucuronidase reaction product export des-isopropyl-dihydro-fluvastatin-tetranor | des-isopropyl-dihydro-fluvastatin-tetranor [cytosol] -> des-isopropyl-dihydro-fluvastatin-tetranor [extracellular space] | several | - | - | -
beta-glucuronidase reaction product export fluvastatin | fluvastatin [cytosol] -> fluvastatin [extracellular space] | several | - | - | -
Galactitol transport via PEP:Pyr PTS | galactitol [extracellular space] + Phosphoenolpyruvate [cytosol] -> Galactitol 1-phosphate [cytosol] + Pyruvate [cytosol] | several | - | unknown gene and (HMPREF0675_RS02015 or HMPREF0675_RS01965) and (HMPREF0675_RS11815 or HMPREF0675_RS11810) and (HMPREF0675_RS02010 or HMPREF0675_RS00110) and HMPREF0675_RS01940 | -
D-galactose transport via ABC system | ATP [cytosol] + D-Galactose [extracellular space] + Water [cytosol] -> ADP [cytosol] + D-Galactose [cytosol] + proton [cytosol] + hydrogenphosphate [cytosol] | several | 3.6.3.17 | - | -
Galactose Transport (Uniport) | D-Galactose [extracellular space] <-> D-Galactose [cytosol] | several | - | - | -
D-Galactose Transport via Proton Symport | D-Galactose [extracellular space] + 2 proton [extracellular space] -> D-Galactose [cytosol] + 2 proton [cytosol] | several | - | HMPREF0675_RS06210 | -
D-glucosamine transport via PEP:Pyr PTS | D-Glucosamine [extracellular space] + Phosphoenolpyruvate [cytosol] -> D-Glucosamine 6-phosphate [cytosol] + Pyruvate [cytosol] | several | - | HMPREF0675_RS01940 and unknown gene | -
Glycoaldehydye reversible transport | glycolaldehyde [extracellular space] <-> glycolaldehyde [cytosol] | several | - | - | -
transport of D-Glucuronate glucuronide-conjugate of 3-methoxy-acetaminophen | glucuronide-conjugate of 3-methoxy-acetaminophen [extracellular space] -> glucuronide-conjugate of 3-methoxy-acetaminophen [cytosol] | several | - | 553199.9.2364_58.peg | -
glucuronate transport in via proton symport | D-glucuronate [extracellular space] + proton [extracellular space] <-> D-glucuronate [cytosol] + proton [cytosol] | several | - | - | -
D-glucose transport via PEP:Pyr PTS | D-glucose [extracellular space] + Phosphoenolpyruvate [cytosol] -> D-Glucose 6-phosphate [cytosol] + Pyruvate [cytosol] | several | - | unknown genes and HMPREF0675_RS01675) or (HMPREF0675_RS01940 and unknown gene and HMPREF0675_RS01675 and unknown genes | -
D-glucose transport in via proton symport | D-glucose [extracellular space] + proton [extracellular space] -> D-glucose [cytosol] + proton [cytosol] | several | - | HMPREF0675_RS06210 | -
transport of D-Glucuronate Galantamine Glucuronide | Galantamine Glucuronide [extracellular space] -> Galantamine Glucuronide [cytosol] | several | - | 553199.9.2364_58.peg | -
beta-glucuronidase reaction product export Galantamine | Galantamine [cytosol] -> Galantamine [extracellular space] | several | - | - | -
Glycyl-L-asparagine transport via ABC system | ATP [cytosol] + Glycyl-L-asparagine [extracellular space] + Water [cytosol] -> ADP [cytosol] + Glycyl-L-asparagine [cytosol] + proton [cytosol] + hydrogenphosphate [cytosol] | several | - | HMPREF0675_RS10740 or (HMPREF0675_RS10735 or HMPREF0675_RS06520) or HMPREF0675_RS07415 or HMPREF0675_RS10720 | -
Glycyl-L-aspartate transport via ABC system | ATP [cytosol] + Glycyl-L-aspartate [extracellular space] + Water [cytosol] -> ADP [cytosol] + Glycyl-L-aspartate [cytosol] + proton [cytosol] + hydrogenphosphate [cytosol] | several | - | HMPREF0675_RS10740 or (HMPREF0675_RS10735 or HMPREF0675_RS06520) or HMPREF0675_RS07415 or HMPREF0675_RS10720 | -
Glycine betaine transport via ABC system | ATP [cytosol] + glycine betaine [extracellular space] + Water [cytosol] -> ADP [cytosol] + glycine betaine [cytosol] + proton [cytosol] + hydrogenphosphate [cytosol] | several | - | (HMPREF0675_RS07495 or HMPREF0675_RS02190) or HMPREF0675_RS02175 or HMPREF0675_RS02180 | -
sn-Glycerol 3-phosphate transport via ABC system | ATP [cytosol] + Glycerol 3-phosphate [extracellular space] + Water [cytosol] -> ADP [cytosol] + Glycerol 3-phosphate [cytosol] + proton [cytosol] + hydrogenphosphate [cytosol] | several | 3.6.3.20 | HMPREF0675_RS02130 | -
Gly-Cys ABC transporter | ATP [cytosol] + Gly-Cys [extracellular space] + Water [cytosol] -> ADP [cytosol] + Gly-Cys [cytosol] + proton [cytosol] + hydrogenphosphate [cytosol] | several | - | HMPREF0675_RS10740 or (HMPREF0675_RS06520 or HMPREF0675_RS10735) or HMPREF0675_RS07415 or HMPREF0675_RS10720 | -
Glycerol Transport via Channel | Glycerol [cytosol] <-> Glycerol [extracellular space] | several | - | HMPREF0675_RS11520 | -
Glycyl-L-glutamine transport via ABC system | ATP [cytosol] + Glycyl-L-glutamine [extracellular space] + Water [cytosol] -> ADP [cytosol] + Glycyl-L-glutamine [cytosol] + proton [cytosol] + hydrogenphosphate [cytosol] | several | - | HMPREF0675_RS10740 or (HMPREF0675_RS06520 or HMPREF0675_RS10735) or HMPREF0675_RS07415 or HMPREF0675_RS10720 | -
Glycyl-L-glutamate transport via ABC system | ATP [cytosol] + Glycyl-L-glutamate [extracellular space] + Water [cytosol] -> ADP [cytosol] + Glycyl-L-glutamate [cytosol] + proton [cytosol] + hydrogenphosphate [cytosol] | several | - | HMPREF0675_RS10740 or (HMPREF0675_RS06520 or HMPREF0675_RS10735) or HMPREF0675_RS07415 or HMPREF0675_RS10720 | -
Transport of Glycylleucine by the Apical Pept1 Amino Acid Transporters | Glycylleucine [extracellular space] + proton [extracellular space] -> Glycylleucine [cytosol] + proton [cytosol] | several | - | HMPREF0675_RS10740 or (HMPREF0675_RS06520 or HMPREF0675_RS10735) or HMPREF0675_RS07415 or HMPREF0675_RS10720 | -
Glycyl-L-methionine transport via ABC system | ATP [cytosol] + Glycyl-L-methionine [extracellular space] + Water [cytosol] -> ADP [cytosol] + Glycyl-L-methionine [cytosol] + proton [cytosol] + hydrogenphosphate [cytosol] | several | - | HMPREF0675_RS10740 or (HMPREF0675_RS06520 or HMPREF0675_RS10735) or HMPREF0675_RS07415 or HMPREF0675_RS10720 | -
Glycyl-L-phenylalanine transport via ABC system | ATP [cytosol] + Glycylphenylalanine [extracellular space] + Water [cytosol] -> ADP [cytosol] + Glycylphenylalanine [cytosol] + proton [cytosol] + hydrogenphosphate [cytosol] | several | - | HMPREF0675_RS10740 or (HMPREF0675_RS10735 or HMPREF0675_RS06520) or HMPREF0675_RS07415 or HMPREF0675_RS10720 | -
Glycyl-L-proline transport via ABC system | ATP [cytosol] + Glycylproline [extracellular space] + Water [cytosol] -> ADP [cytosol] + Glycylproline [cytosol] + proton [cytosol] + hydrogenphosphate [cytosol] | several | - | HMPREF0675_RS10740 or (HMPREF0675_RS06520 or HMPREF0675_RS10735) or HMPREF0675_RS07415 or HMPREF0675_RS10720 | -
Glycyl-L-tyrosine transport via ABC system | ATP [cytosol] + Glycyl-L-tyrosine [extracellular space] + Water [cytosol] -> ADP [cytosol] + Glycyl-L-tyrosine [cytosol] + proton [cytosol] + hydrogenphosphate [cytosol] | several | - | HMPREF0675_RS10740 or (HMPREF0675_RS10735 or HMPREF0675_RS06520) or HMPREF0675_RS07415 or HMPREF0675_RS10720 | -
Glycine Reversible Transport via Proton Symport | Glycine [extracellular space] + proton [extracellular space] <-> Glycine [cytosol] + proton [cytosol] | several | - | 553199.9.1656_7.peg or 553199.9.2296_7.peg or 553199.9.2313_7.peg or 553199.9.2314_7.peg | -
transport of D-Glucuronate Gemfibrozil 1-O-Beta-Glucuronide | Gemfibrozil 1-O-Beta-Glucuronide [extracellular space] -> Gemfibrozil 1-O-Beta-Glucuronide [cytosol] | several | - | 553199.9.2364_58.peg | -
transport of D-Glucuronate M3 Glucuronide | M3 Glucuronide [extracellular space] -> M3 Glucuronide [cytosol] | several | - | 553199.9.2364_58.peg | -
beta-glucuronidase reaction product export Gemfibrozil M3 (Benzoic Acid Metabolite) | Gemfibrozil M3 (Benzoic Acid Metabolite) [cytosol] -> Gemfibrozil M3 (Benzoic Acid Metabolite) [extracellular space] | several | - | - | -
transport of D-Glucuronate M2 Glucuronide | M2 Glucuronide [extracellular space] -> M2 Glucuronide [cytosol] | several | - | 553199.9.2364_58.peg | -
beta-glucuronidase reaction product export Gemfibrozil M2 (Benzyl Alcohol Metabolite) | Gemfibrozil M2 (Benzyl Alcohol Metabolite) [cytosol] -> Gemfibrozil M2 (Benzyl Alcohol Metabolite) [extracellular space] | several | - | - | -
transport of D-Glucuronate M1 Glucuronide | M1 Glucuronide [extracellular space] -> M1 Glucuronide [cytosol] | several | - | 553199.9.2364_58.peg | -
beta-glucuronidase reaction product export Gemfibrozil M1 (4-Ring Hydroxylated Metabolite) | Gemfibrozil M1 (4-Ring Hydroxylated Metabolite) [cytosol] -> Gemfibrozil M1 (4-Ring Hydroxylated Metabolite) [extracellular space] | several | - | - | -
beta-glucuronidase reaction product export Gemfibrozil | Gemfibrozil [cytosol] -> Gemfibrozil [extracellular space] | several | - | - | -
transport of D-Glucuronate glucuronide-thiomethyl-acetaminophen conjugate | glucuronide-thiomethyl-acetaminophen conjugate [extracellular space] -> glucuronide-thiomethyl-acetaminophen conjugate [cytosol] | several | - | 553199.9.2364_58.peg | -
H2O Transport via Diffusion | Water [extracellular space] <-> Water [cytosol] | several | - | - | -
Heme transport via ABC system | ATP [cytosol] + Water [cytosol] + Protoheme [extracellular space] -> ADP [cytosol] + proton [cytosol] + Protoheme [cytosol] + hydrogenphosphate [cytosol] | several | 3.6.3.41 | - | -
Mercury (Hg+2) ABC transporter | ATP [cytosol] + Water [cytosol] + Hg2+ [cytosol] -> ADP [cytosol] + proton [cytosol] + Hg2+ [extracellular space] + hydrogenphosphate [cytosol] | several | - | HMPREF0675_RS03655 or HMPREF0675_RS11205 | -
Hydroxymethylpyrimidine transport via ABC | 4-Amino-5-hydroxymethyl-2-methylpyrimidine [extracellular space] + ATP [cytosol] + Water [cytosol] -> 4-Amino-5-hydroxymethyl-2-methylpyrimidine [cytosol] + ADP [cytosol] + proton [cytosol] + hydrogenphosphate [cytosol] | several | - | 553199.9.198_29_28.peg or 553199.9.198_29_28.peg | -
transport of D-Glucuronate Hesperetin 3 7-Diglucuronide | Hesperetin 3,7-Diglucuronide [extracellular space] -> Hesperetin 3,7-Diglucuronide [cytosol] | several | - | 553199.9.2364_58.peg | -
transport of D-Glucuronate Hesperetin 3-O-Glucuronide 7-Sulfate | Hesperetin 3-O-Glucuronide 7-Sulfate [extracellular space] -> Hesperetin 3-O-Glucuronide 7-Sulfate [cytosol] | several | - | 553199.9.2364_58.peg | -
beta-glucuronidase reaction product export Hesperetin 3-O-Sulfate | Hesperetin 3-O-Sulfate [cytosol] -> Hesperetin 3-O-Sulfate [extracellular space] | several | - | - | -
transport of D-Glucuronate Hesperetin 7-O-Glucuronide 3-Sulfate | Hesperetin 7-O-Glucuronide 3-Sulfate [extracellular space] -> Hesperetin 7-O-Glucuronide 3-Sulfate [cytosol] | several | - | 553199.9.2364_58.peg | -
beta-glucuronidase reaction product export Hesperetin 7-O-Sulfate | Hesperetin 7-O-Sulfate [cytosol] -> Hesperetin 7-O-Sulfate [extracellular space] | several | - | - | -
beta-glucuronidase reaction product export Hesperetin | Hesperetin [cytosol] -> Hesperetin [extracellular space] | several | - | - | -
Hypoxanthine Transport | Hypoxanthine [extracellular space] <-> Hypoxanthine [cytosol] | several | - | HMPREF0675_RS02555 | -
transport of D-Glucuronate ibuprofen acyl glucuronide | ibuprofen acyl glucuronide [extracellular space] -> ibuprofen acyl glucuronide [cytosol] | several | - | 553199.9.2364_58.peg | -
beta-glucuronidase reaction product export ibuprofen-S | ibuprofen-S [cytosol] -> ibuprofen-S [extracellular space] | several | - | - | -
L-isoleucine reversible transport via proton symport | proton [extracellular space] + L-isoleucine [extracellular space] <-> proton [cytosol] + L-isoleucine [cytosol] | several | - | HMPREF0675_RS10115 | -
transport of D-Glucuronate Indomethacin Glucuronide | Indomethacin Glucuronide [extracellular space] -> Indomethacin Glucuronide [cytosol] | several | - | 553199.9.2364_58.peg | -
beta-glucuronidase reaction product export Indomethacin | Indomethacin [cytosol] -> Indomethacin [extracellular space] | several | - | - | -
Indole transport via proton symport, reversible | proton [extracellular space] + Indole [extracellular space] <-> proton [cytosol] + Indole [cytosol] | several | - | - | -
Transport of Inositol via Proton Symport | proton [extracellular space] + myo-inositol [extracellular space] <-> proton [cytosol] + myo-inositol [cytosol] | several | 2.6.1.42 | HMPREF0675_RS02485 | -
transport of D-Glucuronate Indanyl Glucuronide M1 | Indanyl Glucuronide M1 [extracellular space] -> Indanyl Glucuronide M1 [cytosol] | several | - | 553199.9.2364_58.peg | -
beta-glucuronidase reaction product export Indinavir | Indinavir [cytosol] -> Indinavir [extracellular space] | several | - | - | -
transport of D-Glucuronate Isosorbide 5-Mononitrate 2-Beta-D-Glucuronide | Isosorbide 5-Mononitrate 2-Beta-D-Glucuronide [extracellular space] -> Isosorbide 5-Mononitrate 2-Beta-D-Glucuronide [cytosol] | several | - | 553199.9.2364_58.peg | -
beta-glucuronidase reaction product export Isosorbide 5-Mononitrate | Isosorbide 5-Mononitrate [cytosol] -> Isosorbide 5-Mononitrate [extracellular space] | several | - | - | -
transport of D-Glucuronate Ketoprofen Glucuronide | Ketoprofen Glucuronide [extracellular space] -> Ketoprofen Glucuronide [cytosol] | several | - | 553199.9.2364_58.peg | -
beta-glucuronidase reaction product export Ketoprofen (2-(3-Benzoylphenyl)Propionic Acid) | Ketoprofen (2-(3-Benzoylphenyl)Propionic Acid) [cytosol] -> Ketoprofen (2-(3-Benzoylphenyl)Propionic Acid) [extracellular space] | several | - | - | -
Lactulose transport via proton symport | proton [extracellular space] + Lactulose [extracellular space] <-> proton [cytosol] + Lactulose [cytosol] | several | - | - | -
L-leucine reversible transport via proton symport | proton [extracellular space] + L-leucine [extracellular space] <-> proton [cytosol] + L-leucine [cytosol] | several | - | HMPREF0675_RS10115 | -
beta-glucuronidase reaction product export Losartan-E3174/ losartan-M6 | Losartan-E3174/ losartan-M6 [cytosol] -> Losartan-E3174/ losartan-M6 [extracellular space] | several | - | - | -
transport of D-Glucuronate Losartan-N1-glucuronide | Losartan-N1-glucuronide [extracellular space] -> Losartan-N1-glucuronide [cytosol] | several | - | 553199.9.2364_58.peg | -
transport of D-Glucuronate Losartan-M4 (glucuronide derivative) | Losartan-M4 (glucuronide derivative) [extracellular space] -> Losartan-M4 (glucuronide derivative) [cytosol] | several | - | 553199.9.2364_58.peg | -
transport of D-Glucuronate Losartan-N2-glucuronide / Losartan-M7 | Losartan-N2-glucuronide / Losartan-M7 [extracellular space] -> Losartan-N2-glucuronide / Losartan-M7 [cytosol] | several | - | 553199.9.2364_58.peg | -
beta-glucuronidase reaction product export Losartan | Losartan [cytosol] -> Losartan [extracellular space] | several | - | - | -
L-Lactate Reversible Transport via Proton Symport | proton [extracellular space] + L-lactate [extracellular space] <-> proton [cytosol] + L-lactate [cytosol] | several | - | HMPREF0675_RS01015 | -
maltohexaose transport via ABC system | ATP [cytosol] + Water [cytosol] + Maltohexaose [extracellular space] -> ADP [cytosol] + proton [cytosol] + Maltohexaose [cytosol] + hydrogenphosphate [cytosol] | several | - | (HMPREF0675_RS08265 or HMPREF0675_RS07860) or (HMPREF0675_RS02160 or HMPREF0675_RS08275 or HMPREF0675_RS08270 or HMPREF0675_RS07865) or (HMPREF0675_RS08255 or HMPREF0675_RS07855) | -
Maltotriose transport via ABC system | ATP [cytosol] + Water [cytosol] + maltotriose [extracellular space] -> ADP [cytosol] + proton [cytosol] + maltotriose [cytosol] + hydrogenphosphate [cytosol] | several | 3.6.3 | (HMPREF0675_RS07860 or HMPREF0675_RS08265) and (HMPREF0675_RS02160 or HMPREF0675_RS08275 or HMPREF0675_RS08270 or HMPREF0675_RS07865) and (HMPREF0675_RS07855 or HMPREF0675_RS08255) and unknown gene | -
maltose transport via ABC system | ATP [cytosol] + Water [cytosol] + Maltose [extracellular space] -> ADP [cytosol] + proton [cytosol] + Maltose [cytosol] + hydrogenphosphate [cytosol] | several | 3.6.3.19 | (HMPREF0675_RS08255 or HMPREF0675_RS07855) and (HMPREF0675_RS02160 or HMPREF0675_RS08275 or HMPREF0675_RS08270 or HMPREF0675_RS07865) and (HMPREF0675_RS08265 or HMPREF0675_RS07860) | -
maltose transport via PEP:Pyr PTS | Maltose [extracellular space] + Phosphoenolpyruvate [cytosol] -> Maltose 6-phosphate [cytosol] + Pyruvate [cytosol] | several | - | unknown gene and HMPREF0675_RS01940 and unknown genes | -
mannose transport via ABC transporter | ATP [cytosol] + Water [cytosol] + D-Mannose [extracellular space] -> ADP [cytosol] + proton [cytosol] + D-Mannose [cytosol] + hydrogenphosphate [cytosol] | several | - | - | -
D-mannose transport via PEP:Pyr PTS | D-Mannose [extracellular space] + Phosphoenolpyruvate [cytosol] -> D-Mannose 6-phosphate [cytosol] + Pyruvate [cytosol] | several | - | unknown gene and HMPREF0675_RS11165 and HMPREF0675_RS01940 and HMPREF0675_RS11165 and HMPREF0675_RS11165 | -
transport of D-Glucuronate Midazolam-glucuronide | Midazolam-Glucuronide [extracellular space] -> Midazolam-Glucuronide [cytosol] | several | - | 553199.9.2364_58.peg | -
transport of D-Glucuronate Midazolam Glucuronide | Midazolam Glucuronide [extracellular space] -> Midazolam Glucuronide [cytosol] | several | - | 553199.9.2364_58.peg | -
beta-glucuronidase reaction product export Midazolam | Midazolam [cytosol] -> Midazolam [extracellular space] | several | - | - | -
L-methionyl-L-alanine transport via ABC system | ATP [cytosol] + Water [cytosol] + L-methionyl-L-alanine [extracellular space] -> ADP [cytosol] + proton [cytosol] + L-methionyl-L-alanine [cytosol] + hydrogenphosphate [cytosol] | several | - | HMPREF0675_RS10740 or (HMPREF0675_RS06520 or HMPREF0675_RS10735) or HMPREF0675_RS07415 or HMPREF0675_RS10720 | -
D-methionine transport via ABC system | ATP [cytosol] + Water [cytosol] + D-Methionine [extracellular space] -> ADP [cytosol] + proton [cytosol] + D-Methionine [cytosol] + hydrogenphosphate [cytosol] | several | - | unknown gene and HMPREF0675_RS08800 and (WP_002515988.1 or HMPREF0675_RS08790) | -
L-methionine S-oxide transport via ABC system | ATP [cytosol] + Water [cytosol] + L-Methionine Sulfoxide [extracellular space] -> ADP [cytosol] + proton [cytosol] + L-Methionine Sulfoxide [cytosol] + hydrogenphosphate [cytosol] | several | - | HMPREF0675_RS08800 and unknown gene and (HMPREF0675_RS08790 or WP_002515988.1) | -
L-methionine R-oxide transport via ABC system | ATP [cytosol] + Water [cytosol] + L-methionine-R-sulfoxide [extracellular space] -> ADP [cytosol] + proton [cytosol] + L-methionine-R-sulfoxide [cytosol] + hydrogenphosphate [cytosol] | several | - | unknown gene and HMPREF0675_RS08800 and (HMPREF0675_RS08790 or WP_002515988.1) | -
L-methionine transport via ABC system | ATP [cytosol] + Water [cytosol] + L-methionine [extracellular space] -> ADP [cytosol] + proton [cytosol] + L-methionine [cytosol] + hydrogenphosphate [cytosol] | several | - | 553199.9.1779_25.peg or 553199.9.1780_23.peg or 553199.9.1781_24.peg | -
transport of D-Glucuronate Misonidazole Glucuronide | Misonidazole Glucuronide [extracellular space] -> Misonidazole Glucuronide [cytosol] | several | - | 553199.9.2364_58.peg | -
beta-glucuronidase reaction product export Misonidazole | Misonidazole [cytosol] -> Misonidazole [extracellular space] | several | - | - | -
Menaquinone Secretion/ Uptake (Menaquinone 8) | Menaquinone 8 [cytosol] <-> Menaquinone 8 [extracellular space] | several | - | - | -
mannitol transport via PEP:Pyr PTS | D-Mannitol [extracellular space] + Phosphoenolpyruvate [cytosol] -> D-Mannitol 1-phosphate [cytosol] + Pyruvate [cytosol] | several | - | (HMPREF0675_RS04735 or HMPREF0675_RS04730) and HMPREF0675_RS01940 and unknown gene and (HMPREF0675_RS04735 or HMPREF0675_RS04730) and unknown gene | -
manganese transport in via proton symport | proton [extracellular space] + Mn2+ [extracellular space] -> proton [cytosol] + Mn2+ [cytosol] | several | - | HMPREF0675_RS10135 | -
transport of D-Glucuronate Morphine 3-Glucuronide | Morphine 3-Glucuronide [extracellular space] -> Morphine 3-Glucuronide [cytosol] | several | - | 553199.9.2364_58.peg | -
transport of D-Glucuronate Morphine 6-Glucuronide | Morphine 6-Glucuronide [extracellular space] -> Morphine 6-Glucuronide [cytosol] | several | - | 553199.9.2364_58.peg | -
beta-glucuronidase reaction product export Morphine | Morphine [cytosol] -> Morphine [extracellular space] | several | - | - | -
transport of D-Glucuronate Metronidazole Beta-D-Glucuronide | Metronidazole Beta-D-Glucuronide [extracellular space] -> Metronidazole Beta-D-Glucuronide [cytosol] | several | - | 553199.9.2364_58.peg | -
beta-glucuronidase reaction product export Metronidazole | Metronidazole [cytosol] -> Metronidazole [extracellular space] | several | - | - | -